Peptidoglycan biosynthesis in Gardnerella pickettii JCP7719
Subsystem of 1261061.4 (emmamglass/Gardnerella_Pangenome), a genome-scale metabolic model of Gardnerella pickettii JCP7719. It holds 8 reactions and 12 genes.
The model file names no subsystems; reactions are grouped by the subsystem or pathway that their identifiers have in BiGG, VMH, KEGG or MetaCyc, so a group may be only a fragment of its pathway.
Gene identifiers with a prefix, such as slac:SKTS_14590, appear to be sequence matches in KEGG and can belong to other species.

- UDP-N-acetylmuramoyl-L-alanyl-D-glutamyl-L-lysine + ATP + Ala-Ala ⇌ UDP-N-acetylmuramoyl-L-alanyl-D-glutamyl-L-lysyl-D-alanyl-D-alanine + ADP + Phosphate + H+ in the cytosol. Udp-N-Acetylmuramoyl-L-Alanyl-D-Glutamyl-L-Lysine:Alanyl-D-Alanine Ligase (Adp-Forming) (EC 6.3.2.10), encoded by slac:SKTS_14590 or gvh:HMPREF9231_1087.
- Bactoprenyl diphosphate → Undecaprenyl-diphospho-N-acetylmuramoyl--N-acetylglucosamine-L-ala-D-glu-meso-2-6-diaminopimeloyl-D-ala-D-ala in the cytosol. [Poly-N-Acetyl-D-Glucosaminyl-(1->4)-(N-Acetyl-D-Muramoylpentapeptide)]-Diphosphoundecaprenol:[N-Acetyl-D-Glucosaminyl-(1->4)-N-Acetyl-D-Muramoylpentapeptide]-Diphosphoundecaprenol Polysaccharidetransferase (EC 2.4.1.129), encoded by cpy:Cphy_1337 or pth:PTH_1782 or asol:BEN76_03690 or gvh:HMPREF9231_0015.
- Undecaprenyl-diphospho-N-acetylmuramoyl-L-alanyl-D-glutamyl-meso-2-6-diaminopimeloyl-D-alanyl-D-alanine + UDP-N-acetylglucosamine ⇌ Undecaprenyl-diphospho-N-acetylmuramoyl--N-acetylglucosamine-L-ala-D-glu-meso-2-6-diaminopimeloyl-D-ala-D-ala + UDP in the cytosol. Udp-N-Acetyl-D-Glucosamine:Undecaprenyl-Diphospho-N-Acetylmuramoyl-L-Alanyl-Gamma-D-Glutamyl-Meso-2,6-Diaminopimeloyl-D-Alanyl-D-Alanine 4-Beta-N-Acetylglucosaminlytransferase (EC 2.4.1.227), encoded by lxy:O159_16300 or gvh:HMPREF9231_1083.
- Bactoprenyl diphosphate + H2O → Undecaprenylphosphate + Phosphate + 2 H+ in the cytosol. Undecaprenyl-diphosphate phosphohydrolase (EC 3.6.1.27), encoded by sgg:SGGBAA2069_c17470 or avc:NCTC10951_01946.
- UDPMurAc(oyl-L-Ala-D-gamma-Glu-L-Lys-D-Ala-D-Ala) + Undecaprenylphosphate ⇌ MurAc(oyl-L-Ala-D-gamma-Glu-L-Lys-D-Ala-D-Ala)-diphospho- undecaprenol + UMP in the cytosol. Udpmurac(Oyl-L-Ala-D-Gamma-Glu-L-Lys-D-Ala-D-Ala):Undecaprenyl-Phosphate Phospho-N-Acetylmuramoyl-Pentapeptide-Transferase (EC 2.7.8.13), encoded by gvh:HMPREF9231_1086.
- Undecaprenylphosphate + UDP-N-acetylmuramoyl-L-alanyl-D-glutamyl-6-carboxy-L-lysyl-D-alanyl- D-alanine ⇌ UMP + Undecaprenyl-diphospho-N-acetylmuramoyl-L-alanyl-D-glutamyl-meso-2-6-diaminopimeloyl-D-alanyl-D-alanine in the cytosol. Udp-N-Acetylmuramoyl-L-Alanyl-Gamma-D-Glutamyl-Meso-2,6-Diaminopimeloyl-D-Alanyl-D-Alanine:Undecaprenyl-Phosphate Phospho-N-Acetylmuramoyl-Pentapeptide-Transferase (EC 2.7.8.13), encoded by gvh:HMPREF9231_1086.
- MurAc(oyl-L-Ala-D-gamma-Glu-L-Lys-D-Ala-D-Ala)-diphospho- undecaprenol + UDP-N-acetylglucosamine ⇌ Undecaprenyl-diphospho-N-acetylmuramoyl-(N-acetylglucosamine)-L-alanyl-gamma-D-glutamyl-L-lysyl-D-alanyl-D-alanine + UDP in the cytosol. Udp-N-Acetyl-D-Glucosamine:N-Acetyl-Alpha-D-Muramyl(Oyl-L-Ala-Gamma-D-Glu-L-Lys-D-Ala-D-Ala)-Diphosphoundecaprenol 4-Beta-N-Acetylglucosaminlytransferase (EC 2.4.1.227), encoded by lxy:O159_16300 or gvh:HMPREF9231_1083.
- L-Alanyl-tRNA + Undecaprenyl-diphospho-N-acetylmuramoyl-(N-acetylglucosamine)-L-alanyl-gamma-D-glutamyl-L-lysyl-D-alanyl-D-alanine ⇌ Undecaprenyl-diphospho-N-acetylmuramoyl-(N-acetylglucosamine)-L-alanyl-gamma-D-glutamyl-L-lysyl-(L-alanyl)-D-alanyl-D-alanine + tRNA(Ala) + H+ in the cytosol. L-alanyl-tRNA:undecaprenyl-diphospho-N-acetylmuramoyl-(N-acetylglucosamine)-L-alanyl-gamma-D-glutamyl-L-lysyl-D-alanyl-D-alanine N6-alanyltransferase (EC 2.3.2.10), encoded by gvh:HMPREF9231_1109.

Genes: slac:SKTS_14590, gvh:HMPREF9231_1087, cpy:Cphy_1337, pth:PTH_1782, asol:BEN76_03690, gvh:HMPREF9231_0015, sgg:SGGBAA2069_c17470, avc:NCTC10951_01946, lxy:O159_16300, gvh:HMPREF9231_1083, gvh:HMPREF9231_1109, gvh:HMPREF9231_1086